One subsystem of AGORA2 Sutterella wadsworthensis HGA0223, a genome-scale metabolic model of Sutterella wadsworthensis HGA0223, version 2.01: 13 reactions and 14 genes.

reaction | equation | compartment | EC | gene rule | PMID
5aizc decarboxylase | 5-amino-1-(5-phospho-D-ribosyl)imidazole-4-carboxylate + H+ → 5-amino-1-(5-phospho-D-ribosyl)imidazole + CO2 | cytosol | 4.1.1.21 | (HMPREF1476_RS10030 and HMPREF1476_RS10025) or HMPREF1476_RS10030 or HMPREF1476_RS10025 | -
5-Hydroxyisourate amidohydrolase | 5-Hydroxyisourate + H2O ⇌ 5-Hydroxy-2-oxo-4-ureido-2,5-dihydro-1H-imidazole-5-carboxylate + H+ | cytosol | - | HMPREF1476_RS09195 or HMPREF1476_RS08890 | -
Adenosine Deaminase | Adenosine + H2O + H+ → Inosine + Ammonium | cytosol | 3.5.4.4 | I6J16_RS04485 [WP_005431263.1] or HMPREF1476_RS05375 | -
Purine-Nucleoside Phosphorylase (Inosine) | Inosine + phosphate ⇌ Hypoxanthine + alpha-D-Ribose 1-phosphate | cytosol | 2.4.2.1, 2.4.2.15 | HMPREF1476_RS10895 | -
Purine-Nucleoside Phosphorylase (Deoxyinosine) | Deoxyinosine + phosphate ⇌ 2-Deoxy-D-ribose 1-phosphate + Hypoxanthine | cytosol | 2.4.2.1, 2.4.2.4 | HMPREF1476_RS10895 | -
Purine-Nucleoside Phosphorylase (Deoxyadenosine) | 2-deoxyadenosine + phosphate ⇌ 2-Deoxy-D-ribose 1-phosphate + Adenine | cytosol | 2.4.2.1 | HMPREF1476_RS10895 | -
Purine-Nucleoside Phosphorylase (Deoxyguanosine) | Deoxyguanosine + phosphate ⇌ 2-Deoxy-D-ribose 1-phosphate + Guanine | cytosol | 2.4.2.1, 2.4.2.4 | HMPREF1476_RS10895 | -
Guanine Deaminase | Guanine + H2O + H+ → Ammonium + Xanthine | cytosol | 3.5.4.3 | I6J16_RS04485 [WP_005431263.1] or HMPREF1476_RS05375 | -
Xanthine phosphoribosyltransferase, reversible | Diphosphate + Xanthosine 5-phosphate ⇌ 5-Phospho-alpha-D-ribose 1-diphosphate + Xanthine | cytosol | 2.4.2.22, 2.4.2.8 | HMPREF1476_RS09295 | -
Purine-Nucleoside Phosphorylase (Guanosine) | Guanosine + phosphate ⇌ Guanine + alpha-D-Ribose 1-phosphate | cytosol | 2.4.2.1, 2.4.2.15 | HMPREF1476_RS10895 | -
adenosine hydrolase | Adenosine + H2O → Adenine + D-ribose | cytosol | 3.2.2.8 | HMPREF1476_RS07115 or (ahcY [WP_005429297.1] or HMPREF1476_RS11095) | -
allantoinase | Allantoin + H2O → allantoate + H+ | cytosol | 3.5.2.5 | WP_016475092.1 or HMPREF1476_RS09940 | -
5-Nucleotidase (IMP) | H2O + IMP → Inosine + phosphate | cytosol | 3.1.3.5, 3.1.3.99 | HMPREF1476_RS11430 | -

Subsystem: Purine catabolism